One subsystem of AGORA2 Bacillus cereus BAG6O 1, a genome-scale metabolic model of Bacillus cereus BAG6O 1, version 2.01: 46 reactions and 65 genes.

reaction | equation | compartment | EC | gene rule | PMID
(S)-2-methylbutanoyl-CoA:enzyme N6-(dihydrolipoyl)lysine S-(2-methylbutanoyl)transferase | 2-methylbutanoyl-CoA(4-) + dihydrolipoamide ⇌ S-(2-Methylbutanoyl)-dihydrolipoamide + CoA | cytosol | 2.3.1.168 | IEK_RS06905 | -
3-methylbutanoyl-CoA:enzyme N6-(dihydrolipoyl)lysine | dihydrolipoamide + Isovaleryl-CoA ⇌ S-(2-Methylbutanoyl)-dihydrolipoamide + CoA | cytosol | 2.3.1.168 | IEK_RS06905 | -
LPAMMBT2 | 2-Methyl-1-hydroxybutyl-TPP + lipoamide ⇌ S-(2-Methylbutanoyl)-dihydrolipoamide + Thiamine diphosphate | cytosol | 1.2.4.4 | IEK_RS06895 and IEK_RS06900 | -
Branched-chain alpha-keto acid dehydrogenase, E1 component, beta subunit (EC 1.2.4.4) | 3-methyl-2-oxobutanoate + H+ + Thiamine diphosphate → 2-Methyl-1-hydroxypropyl-TPP + CO2 | cytosol | 1.2.4.4 | IEK_RS06895 and IEK_RS06900 | -
LPAMMPT | 2-Methyl-1-hydroxypropyl-TPP + lipoamide ⇌ S-(2-Methylpropanoyl)-dihydrolipoamide + Thiamine diphosphate | cytosol | 1.2.4.4 | IEK_RS06895 and IEK_RS06900 | -
2-methylpropanoyl-coa[c]:enzyme N6-(dihydrolipoyl)lysine | dihydrolipoamide + isobutyryl-CoA(4-) ⇌ S-(2-Methylpropanoyl)-dihydrolipoamide + CoA | cytosol | 2.3.1.168 | IEK_RS06905 | -
3 methyl 2 oxopentanoate decarboxylase | 3-methyl-2-oxopentanoate + H+ + Thiamine diphosphate → 2-Methyl-1-hydroxybutyl-TPP + CO2 | cytosol | 1.2.4.4 | IEK_RS06895 and IEK_RS06900 | -
4-methyl-2-oxopentanoate decarboxylase | 4-methyl-2-oxopentanoate + H+ + Thiamine diphosphate → 3-Methyl-1-hydroxybutyl-TPP + CO2 | cytosol | 1.2.4.4 | IEK_RS06895 and IEK_RS06900 | -
LPAMMBT | 3-Methyl-1-hydroxybutyl-TPP + lipoamide ⇌ S-(3-Methylbutanoyl)-dihydrolipoamide + Thiamine diphosphate | cytosol | 1.2.4.4 | IEK_RS06895 and IEK_RS06900 | -
(S)-2-Aceto-2-hydroxybutanoate pyruvate-lyase (carboxylating) | 2-Oxobutanoate + Hydroxy ethyl Thiamin diphosphate ⇌ (S)-2-Aceto-2-hydroxybutanoate + Thiamine diphosphate | cytosol | 2.2.1.6 | 1053192.3.3696_8.peg or 1053192.3.3697_6.peg or 1053192.3.4084_7.peg or 1053192.3.4085_6.peg | -
(S)-2-Aceto-2-hydroxybutanoate isomerase | (S)-2-Aceto-2-hydroxybutanoate ⇌ (R)-3-Hydroxy-3-methyl-2-oxopentanoate | cytosol | 1.1.1.86, 5.4.99.3 | (IEK_RS20005 or WP_000861155.1 or WP_001151718.1 or IEK_RS18145) or (IEK_RS18145 or WP_001151718.1 or WP_000861155.1 or IEK_RS20005) | -
(R)-2,3-Dihydroxy-3-methylpentanoate:NADP+ oxidoreductase | (R)-2,3-Dihydroxy-3-methylpentanoate + NADP+ ⇌ (R)-3-Hydroxy-3-methyl-2-oxopentanoate + H+ + NADPH | cytosol | 1.1.1.86 | (IEK_RS20005 or WP_000861155.1 or IEK_RS18145 or WP_001151718.1) or (IEK_RS20005 or WP_001151718.1 or IEK_RS18145 or WP_000861155.1) | -
ketol-acid reductoisomerase (2-Acetolactate) | (S)-2-Aceto-2-hydroxybutanoate + H+ + NADPH ⇌ (R)-2,3-Dihydroxy-3-methylpentanoate + NADP+ | cytosol | 1.1.1.86 | 1053192.3.3695.peg or 1053192.3.4083.peg | -
Dihydroxy-acid dehydratase (2,3-dihydroxy-3-methylpentanoate) | (R)-2,3-Dihydroxy-3-methylpentanoate → 3-methyl-2-oxopentanoate + H2O | cytosol | 4.2.1.9 | 1053192.3.3694.peg | -
Isoleucine Transaminase | 2-Oxoglutarate + L-isoleucine ⇌ 3-methyl-2-oxopentanoate + L-glutamate | cytosol | 2.6.1.42 | 1053192.3.3698_18.peg or 1053192.3.4086_18.peg | -
Leucine Transaminase | 2-Oxoglutarate + L-leucine ⇌ 4-methyl-2-oxopentanoate + L-glutamate | cytosol | 2.6.1.42, 2.6.1.6, 2.6.1.67 | 1053192.3.3698_18.peg or 1053192.3.4086_18.peg | -
Valine Transaminase | 2-Oxoglutarate + L-valine ⇌ 3-methyl-2-oxobutanoate + L-glutamate | cytosol | 2.6.1.42, 2.6.1.6 | 1053192.3.3698_18.peg or 1053192.3.4086_18.peg | -
3-methyl-2-oxobutanoate synthase | 3-Carboxy-3-hydroxy-4-methylpentanoate + CoA + H+ ⇌ 3-methyl-2-oxobutanoate + Acetyl-CoA + H2O | cytosol | 2.3.3.13, 4.1.3.12 | 1053192.3.4082.peg | -
Valine dehydrogenase (NAD+) | H2O + NAD+ + L-valine ⇌ 3-methyl-2-oxobutanoate + H+ + NADH + Ammonium | cytosol | 1.4.1.23 | 1053192.3.1382.peg | -
pyruvatethiamin diphosphate acetaldehydetransferase | H+ + Pyruvate + Thiamine diphosphate → CO2 + Hydroxy ethyl Thiamin diphosphate | cytosol | 2.2.1.6 | IEK_RS15285 or ((WP_000822948.1 or IEK_RS18150 or IEK_RS20010) and (IEK_RS18155 or IEK_RS20015)) or IEK_RS22440 or (IEK_RS07860 and IEK_RS07855) or (WP_000103539.1 or WP_000019908.1 or WP_000095847.1 or WP_000392596.1) or IEK_RS15285 | -
2-Acetolactate pyruvate-lyase (carboxylating) | (S)-2-Acetolactate + Thiamine diphosphate ⇌ Hydroxy ethyl Thiamin diphosphate + Pyruvate | cytosol | 2.2.1.6 | 1053192.3.3696_8.peg or 1053192.3.3697_6.peg or 1053192.3.4084_7.peg or 1053192.3.4085_6.peg | -
acetolactate synthase | H+ + 2 Pyruvate → (S)-2-Acetolactate + CO2 | cytosol | 2.2.1.6 | WP_000392596.1 or WP_000095847.1 or WP_000019908.1 or WP_000103539.1 | -
(S)-2-Acetolactate isomerase | (S)-2-Acetolactate ⇌ 2-Oxo-3-hydroxyisovalerate | cytosol | 5.4.99.3, 1.1.1.86 | 1053192.3.3695.peg or 1053192.3.4083.peg | -
ketol-acid reductoisomerase (2,3-dihydroxy-3-methylbutanoate) | (R)-2,3-Dihydroxy-3-methylbutanoate + NADP+ ⇌ 2-Oxo-3-hydroxyisovalerate + H+ + NADPH | cytosol | 1.1.1.86 | 1053192.3.3695.peg or 1053192.3.4083.peg | -
ketol-acid reductoisomerase (2,3-dihydroxy-3-methylbutanoate) | (R)-2,3-Dihydroxy-3-methylbutanoate + NADP+ ⇌ (S)-2-Acetolactate + H+ + NADPH | cytosol | 1.1.1.86 | 1053192.3.3695.peg or 1053192.3.4083.peg | -
Lipoamide synthase | S-Acetyldihydrolipoamide + Thiamine diphosphate → Hydroxy ethyl Thiamin diphosphate + lipoamide | cytosol | 1.2.4.1 | IEK_RS07855 and IEK_RS07860 | -
3-hydroxyisobutyryl-CoA hydrolase | (S)-3-Hydroxyisobutyryl-CoA + H2O → 3-hydroxy-2-methylpropanoate + CoA + H+ | cytosol | 3.1.2.4 | (WP_000138562.1 or IEK_RS15880) or (WP_000138562.1 or IEK_RS15880) | -
3 hydroxyisobutyrate dehydrogenase | 3-hydroxy-2-methylpropanoate + NAD+ → 2-methyl-3-oxopropanoate + H+ + NADH | cytosol | 1.1.1.31 | (WP_000719424.1 or IEK_RS15895) or (WP_000486372.1 or IEK_RS02680) or (IEK_RS15895 or WP_000719424.1) | -
methylmalonate-semialdehyde dehydrogenase | 2-methyl-3-oxopropanoate + CoA + NAD+ → CO2 + NADH + Propanoyl-CoA | cytosol | 1.2.1.27 | (IEK_RS26425 or IEK_RS11355) or IEK_RS15890 | -
(S)-2-methylbutanoyl-CoA:oxygen 2,3-oxidoreductase | 2 2-methylbutanoyl-CoA(4-) + O2 → 2 2-methylcrotonoyl-CoA(4-) + 2 H2O | cytosol | 1.3.8.1 | IEK_RS15900 or IEK_RS01130 or IEK_RS02690 or IEK_RS12080 or IEK_RS01135 | -
3-Methylbutanoyl-CoA:(acceptor) 2,3-oxidoreductase | FAD + Isovaleryl-CoA ⇌ 3-methylbut-2-enoyl-CoA(4-) + FADH2 | cytosol | 1.3.8.4 | IEK_RS15060 | -
Methylcrotonyl-CoA carboxylase | 3-methylbut-2-enoyl-CoA(4-) + ATP + Bicarbonate ⇌ trans-3-methylglutaconyl-CoA(5-) + ADP + H+ + phosphate | cytosol | 6.4.1.4 | IEK_RS15055 and IEK_RS15035 | -
(S)-3-Hydroxy-3-methylglutaryl-CoA hydro-lyase | Hydroxymethylglutaryl-CoA ⇌ trans-3-methylglutaconyl-CoA(5-) + H2O | cytosol | 4.2.1.18 | IEK_RS15040 or IEK_RS15040 | -
acyl-CoA dehydrogenase (Isobutiryl-CoA) | 2 isobutyryl-CoA(4-) + O2 → 2 2-Methylprop-2-enoyl-CoA + 2 H2O | cytosol | 1.3.8.1 | IEK_RS02690 or IEK_RS01130 or IEK_RS15900 or IEK_RS01135 or IEK_RS12080 | -
(2S)-alpha-Leucine 2,3-aminomutase | L-leucine ⇌ (3R)-beta-Leucine | cytosol | - | WP_000616758.1 or WP_001004385.1 or IEK_RS03405 | -
dihydroxy-acid dehydratase (2,3-dihydroxy-3-methylbutanoate) | (R)-2,3-Dihydroxy-3-methylbutanoate → 3-methyl-2-oxobutanoate + H2O | cytosol | 4.2.1.9 | 1053192.3.3694.peg | -
(2R,3S)-3-methylmalate:NAD+ oxidoreductase | D-erythro-3-Methylmalate + NAD+ → 2-Oxobutanoate + CO2 + NADH | cytosol | - | 1053192.3.4081.peg | -
3-isopropylmalate dehydrogenase (EC 1.1.1.85) | 3-Carboxy-2-hydroxy-4-methylpentanoate + NAD+ ⇌ 3-Carboxy-4-methyl-2-oxopentanoate + H+ + NADH | cytosol | 1.1.1.85 | 1053192.3.4081.peg | -
2-Oxo-4-methyl-3-carboxypentanoate decarboxylation | 3-Carboxy-4-methyl-2-oxopentanoate + H+ → 4-methyl-2-oxopentanoate + CO2 | cytosol | 1.1.1.85 | - | -
3-isopropylmalate dehydratase | 3-Carboxy-2-hydroxy-4-methylpentanoate ⇌ 2-Isopropylmaleate + H2O | cytosol | 4.2.1.33 | 1053192.3.4079_16.peg or 1053192.3.4080_15.peg | -
2-isopropylmalate hydratase | 2-Isopropylmaleate + H2O ⇌ 3-Carboxy-3-hydroxy-4-methylpentanoate | cytosol | 4.2.1.33 | 1053192.3.4079_16.peg or 1053192.3.4080_15.peg | -
L-leucine:NAD+ oxidoreductase(deaminating) irreversible | H2O + L-leucine + NAD+ → 4-methyl-2-oxopentanoate + H+ + NADH + Ammonium | cytosol | - | 1053192.3.1382.peg | -
ile-L[c]:nad[c]+ oxidoreductase(deaminating) irreversible | H2O + L-isoleucine + NAD+ → 3-methyl-2-oxopentanoate + H+ + NADH + Ammonium | cytosol | - | 1053192.3.1382.peg | -
2-Methylacetyl-CoA thiolase | 2-methylacetoacetyl-CoA(4-) + CoA → Acetyl-CoA + Propanoyl-CoA | cytosol | 2.3.1.16 | IEK_RS01120 or (IEK_RS07585 or IEK_RS09745 or IEK_RS02685) | -
(2R,3S)-2-methylmalyl-CoA hydro-lyase (2-methylfumaryl-CoA-forming) | L-erythro-3-Methylmalyl-CoA ⇌ H2O + H+ + Mesaconyl-CoA | cytosol | - | WP_000776365.1 or IEK_RS05080 or WP_000911298.1 or WP_000454188.1 or WP_000914174.1 or WP_000025016.1 | -
methylmalonate-semialdehyde dehydrogenase (malonic semialdehyde) | CoA + 3-oxopropanoate + NAD+ → Acetyl-CoA + CO2 + NADH | cytosol | 1.2.1.27 | (IEK_RS26425 or IEK_RS11355) or IEK_RS15890 | -

Subsystem: Valine, leucine, and isoleucine metabolism